Novobiocin biosynthesis in Desulfurococcus fermentans DSM 16532
Subsystem of Path2Models BMID000000142122, a genome-scale metabolic model of Desulfurococcus fermentans DSM 16532. It holds 1 reaction and 1 gene.
The model assigns no subsystems; reactions are grouped by the KEGG pathway of their KEGG reaction, so a group may be only a fragment of its pathway. Arrows are two-way because the pipeline did not curate directions.

1. L-tyrosine:2-oxoglutarate aminotransferase (MNXR32524_i), EC 2.6.1.1, 2.6.1.5, 2.6.1.57, 2.6.1.9
   2-oxoglutarate + L-tyrosine zwitterion ⇌ 3-(4-hydroxyphenyl)pyruvate + L-glutamate  (intracellular)
   Genes: DESFE_RS02945